53346.53 (emmamglass/PATHGENN): Sphingolipid metabolism
Organism: Enterococcus mundtii
4 reactions and 9 genes.
The model file names no subsystems; reactions are grouped by the subsystem or pathway that their identifiers have in BiGG, VMH, KEGG or MetaCyc, so a group may be only a fragment of its pathway.
Gene identifiers with a prefix, such as tsc:TSC_c19250, appear to be sequence matches in KEGG and can belong to other species.

1. R06099, EC 3.2.1.23
   LacCer + H2O <=> alpha-D-Galactose + Glucocerebroside  (cytosol)
   Genes: tsc:TSC_c19250 or grc:GI584_08315 or fmg:HYN48_03960 or emu:EMQU_1585 or emu:EMQU_1586

2. Digalactosylceramide galactohydrolase, EC 3.2.1.22
   Digalactosylceramide + H2O <=> Cerebroside + beta D-Galactose  (cytosol)
   Genes: emu:EMQU_1587 or emu:EMQU_1388

3. Sulfatide sulfohydrolase, EC 3.1.6.1, 3.1.6.8
   Sulfatide + H2O <=> Sulfate + H+ + Cerebroside  (cytosol)
   Genes: vir:X953_15095

4. Acylneuraminyl hydrolase, EC 3.2.1.18
   5-acetamido-3,5-dideoxy-D-glycero-beta-D-galacto-non-2-ulopyranosonate + Cerebroside <=> GM4 + H2O  (cytosol)
   Genes: smb:smi_0601

Genes: tsc:TSC_c19250, grc:GI584_08315, fmg:HYN48_03960, emu:EMQU_1585, emu:EMQU_1586, emu:EMQU_1587, emu:EMQU_1388, vir:X953_15095, smb:smi_0601